A KEGG organism pathway
Organism: Enterobacter sp. LU1 (Prokaryotes > Bacteria > Enterobacteria > Enterobacter)
Derived from the reference map by orthology, which does not show that the pathway is active here.
Only part of this genome's gene assignments is listed here.

[Reaction sequence 1 (genes listed for only part of it)]
Step 1: Phenylacetic acid => Phenylacetyl-CoA. ATP + Phenylacetic acid + CoA <=> AMP + Diphosphate + Phenylacetyl-CoA (R02539, EC 6.2.1.30). Catalysed by phenylacetate-CoA ligase: paaF (FZF21_22130).
Step 2: Phenylacetyl-CoA => 2-(1,2-Epoxy-1,2-dihydrophenyl)acetyl-CoA. Phenylacetyl-CoA + Oxygen + NADPH + H+ <=> 2-(1,2-Epoxy-1,2-dihydrophenyl)acetyl-CoA + H2O + NADP+ (R09838, EC 1.14.13.149). Catalysed by ring-1,2-phenylacetyl-CoA epoxidase subunit PaaA: paaA (FZF21_22180); ring-1,2-phenylacetyl-CoA epoxidase subunit PaaB: paaB (FZF21_22175); ring-1,2-phenylacetyl-CoA epoxidase subunit PaaC: paaC (FZF21_22170); ring-1,2-phenylacetyl-CoA epoxidase subunit PaaD: paaJ (FZF21_22165); ring-1,2-phenylacetyl-CoA epoxidase subunit PaaE: paaK (FZF21_22160).
Step 3: 2-(1,2-Epoxy-1,2-dihydrophenyl)acetyl-CoA <=> 2-Oxepin-2(3H)-ylideneacetyl-CoA (R09837, EC 5.3.3.18). Catalysed by 2-(1,2-epoxy-1,2-dihydrophenyl)acetyl-CoA isomerase: paaB (FZF21_22150).
Step 4: 2-Oxepin-2(3H)-ylideneacetyl-CoA => 3-Oxo-5,6-dehydrosuberyl-CoA semialdehyde. Reaction R09836.
Step 5: 3-Oxo-5,6-dehydrosuberyl-CoA semialdehyde => 3-Oxo-5,6-dehydrosuberyl-CoA. Reaction R09820.
Step 6: 3-Oxo-5,6-dehydrosuberyl-CoA => 5-Carboxy-2-pentenoyl-CoA. 3-Oxo-5,6-dehydrosuberyl-CoA + CoA <=> 5-Carboxy-2-pentenoyl-CoA + Acetyl-CoA (R09839, EC 2.3.1.223). Catalysed by 3-oxo-5,6-didehydrosuberyl-CoA/3-oxoadipyl-CoA thiolase: pcaF (FZF21_22135); 2-(1,2-epoxy-1,2-dihydrophenyl)acetyl-CoA isomerase: paaB.
Step 7: 5-Carboxy-2-pentenoyl-CoA => (3S)-3-Hydroxyadipyl-CoA. Reaction R06942.
Step 8: (3S)-3-Hydroxyadipyl-CoA => 3-Oxoadipyl-CoA. Reaction R06941.
Step 9: 3-Oxoadipyl-CoA => Succinyl-CoA. Succinyl-CoA + Acetyl-CoA <=> CoA + 3-Oxoadipyl-CoA (R00829, EC 2.3.1.174). Catalysed by 3-oxo-5,6-didehydrosuberyl-CoA/3-oxoadipyl-CoA thiolase: pcaF.

[Further reactions]
  Phenylacetyl-CoA => Phenylacetic acid. Phenylacetyl-CoA + H2O <=> Phenylacetic acid + CoA (R09840, EC 3.1.2.-). Catalysed by acyl-CoA thioesterase: paaI (FZF21_22140).
  Phenylpyruvate <=> L-Phenylalanine. L-Phenylalanine + 2-Oxoglutarate <=> Phenylpyruvate + L-Glutamate (R00694, EC 2.6.1.57, 2.6.1.9). Catalysed by histidinol-phosphate aminotransferase: hisC (FZF21_18535); aromatic-amino-acid transaminase: tyrB (FZF21_08425).
  L-Phenylalanine => N-Acetyl-L-phenylalanine. Acetyl-CoA + L-Phenylalanine <=> CoA + N-Acetyl-L-phenylalanine (R00693, EC 2.3.1.53). Catalysed by L-phenylalanine/L-methionine N-acetyltransferase: yhhY (FZF21_11735).
  L-Phenylalanine => 2-Phenylacetamide. L-Phenylalanine + Oxygen <=> 2-Phenylacetamide + CO2 (R00698, EC 1.11.1.21). Catalysed by catalase-peroxidase: katG (FZF21_10770).
  Phenethylamine <=> Phenylacetaldehyde. Phenethylamine + Oxygen + H2O <=> Phenylacetaldehyde + Ammonia + Hydrogen peroxide (R02613, EC 1.4.3.21). Catalysed by primary-amine oxidase: tynA (FZF21_22190).

This pathway is Phenylalanine metabolism - Enterobacter sp. LU1.
KEGG pathway entl00360
Class: Metabolism > Amino acid metabolism
